# Cardiolipin Biosynthesis CL(a-13:0/i-12:0/i-13:0/i-24:0)[rac] (SMP0430762)

Organism: Mus musculus
Category: Metabolite Pathway / Metabolic

## Summary
Cardiolipin (CL) is an important component of the inner mitochondrial membrane where it constitutes about 20% of the total lipid composition. It is essential for the optimal function of numerous enzymes that are involved in mitochondrial energy metabolism (Wikipedia). Cardiolipin biosynthesis occurs mainly in the mitochondria, but there also exists an alternative synthesis route for CDP-diacylglycerol that takes place in the endoplasmic reticulum. This second route may supplement this pathway. All membrane-localized enzymes are coloured dark green in the image. First, dihydroxyacetone phosphate (or glycerone phosphate) from glycolysis is used by the cytosolic enzyme glycerol-3-phosphate dehydrogenase [NAD(+)] to synthesize sn-glycerol 3-phosphate. Second, the mitochondrial outer membrane enzyme glycerol-3-phosphate acyltransferase esterifies an acyl-group to the sn-1 position of sn-glycerol 3-phosphate to form 1-acyl-sn-glycerol 3-phosphate (lysophosphatidic acid or LPA). Third, the enzyme 1-acyl-sn-glycerol-3-phosphate acyltransferase converts LPA into phosphatidic acid (PA or 1,2-diacyl-sn-glycerol 3-phosphate) by esterifying an acyl-group to the sn-2 position of the glycerol backbone. PA is then transferred to the inner mitochondrial membrane to continue cardiolipin synthesis. Fourth, magnesium-dependent phosphatidate cytidylyltransferase catalyzes the conversion of PA into CDP-diacylglycerol. Fifth, CDP-diacylglycerol--glycerol-3-phosphate 3-phosphatidyltransferase synthesizes phosphatidylglycerophosphate (PGP). Sixth, phosphatidylglycerophosphatase and protein-tyrosine phosphatase dephosphorylates PGP to form phosphatidylglycerol (PG). Last, cardiolipin synthase catalyzes the synthesis of cardiolipin by transferring a phosphatidyl group from a second CDP-diacylglycerol to PG. It requires a divalent metal cation cofactor.

## References
PMID 3027100, PMID 3755721, PMID 3015943, PMID 1721057, PMID 16682971, PMID 16141072